Pentose and glucuronate interconversions in Bowdeniella nasicola
Subsystem of 208480.4 (emmamglass/ProbioticsAndWomensHealth), a genome-scale metabolic model of Bowdeniella nasicola. It holds 8 reactions and 8 genes.
The model file names no subsystems; reactions are grouped by the subsystem or pathway that their identifiers have in BiGG, VMH, KEGG or MetaCyc, so a group may be only a fragment of its pathway.
Identifiers like bbrc:B7019_1471 are KEGG genes, often of other species, which seem to stand in for this genome's matching genes.

1. 2-Dehydro-3-Deoxy-D-Pentonate Glycolaldehyde-Lyase (Pyruvate-Forming), EC 4.1.2.28
   2-Dehydro-3-deoxy-D-xylonate ⇌ Glycolaldehyde + Pyruvate  (cytosol)
   Genes: bbrc:B7019_1471

2. 3-dehydro-L-gulonate-6-phosphate carboxy-lyase, EC 4.1.1.85
   3-keto-L-gulonate-6-phosphate + H+ → L-Xylulose 5-phosphate + CO2  (cytosol)
   Genes: actp:B6G06_01790

3. Ribulose Phosphate 3 Epimerase, EC 5.-.-.-, 5.1.3.1, 5.1.3.22
   L-ribulose-5-phosphate ⇌ L-Xylulose 5-phosphate  (cytosol)
   Genes: lxy:O159_25570

4. Xylulokinase, EC 2.7.1.17
   D-Lyxulose + ATP ⇌ D-Xylulose5-phosphate + ADP + H+  (cytosol)
   Genes: plk:CIK06_05635

5. L-ribulose-5-phosphate 4-epimerase, EC 5.1.3.4
   L-ribulose-5-phosphate ⇌ D-Xylulose5-phosphate  (cytosol)
   Genes: lxy:O159_25560

6. GALU, EC 2.7.7.9
   UTP + Glucose-1-phosphate ⇌ PPi + UDP-glucose  (cytosol)
   Genes: sanw:G7063_11945

7. D-xylose:NADP+ 1-oxidoreductase, EC 1.1.1.179
   beta-D-Xylose + NADP ⇌ D-Xylonolactone + NADPH + H+  (cytosol)
   Genes: pkb:B4V02_20495

8. D-Altronate:NAD+ 3-oxidoreductase, EC 1.1.1.58
   D-Altronate + NAD ⇌ D-Tagaturonate + NADH + H+  (cytosol)
   Genes: sbu:SpiBuddy_3010